One subsystem of iJL208 with inactive CHTNDAe (jclachance/iJL208), a genome-scale metabolic model of an organism or community that the file does not name: 10 reactions and 4 genes.

1. UTP-glucose-1-phosphate uridylyltransferase (irreversible), EC 2.7.7.64, 2.7.7.9
   D-Glucose 1-phosphate + H+ + UTP -> Diphosphate + UDPglucose  (cytosol)
   Genes: hit1 [Mfl245]

2. UDP-beta-L-rhamnose synthase
   H+ + NADPH + UDPglucose -> H2O + NADP+ + UDP-beta-L-rhamnose  (cytosol)

3. UDP glycosyltransferase Mesoplasma florum
   2 1,2-Diacyl-sn-glycerol + 20 H2O + 4 UDPglucose + 11 UDPgalactose + UDPmannose + 4 UDP-beta-L-rhamnose -> Capsular polysaccharide Mesoplasma florum + 20 H+ + 20 UDP  (cytosol)

4. Capsular Polysaccharide flipase
   Capsular polysaccharide Mesoplasma florum [cytosol] <-> Capsular polysaccharide Mesoplasma florum [extracellular space]

5. Phosphoglucomutase, EC 5.4.2.2, 5.4.2.5
   D-Glucose 1-phosphate <-> D-Glucose 6-phosphate  (cytosol)
   Genes: Mfl120

6. Phosphomannomutase, EC 5.4.2.8
   D-Mannose 1-phosphate <-> D-Mannose 6-phosphate  (cytosol)
   Genes: Mfl120

7. D-galactose transport via PEP:Pyr PTS
   D-galactose [extracellular space] + Phosphoenolpyruvate [cytosol] -> D-Galactose-6-phosphate [cytosol] + Pyruvate [cytosol]
   Genes: ptsG_1 [Mfl214] and Mfl565

8. Phosphogalactomutase
   D-Galactose-6-phosphate <-> Alpha-D-Galactose 1-phosphate  (cytosol)
   Genes: Mfl120

9. Galactose 1 phosphate uridylyltransferase, EC 2.7.7.10, 2.7.7.64
   Alpha-D-Galactose 1-phosphate + H+ + UTP -> Diphosphate + UDPgalactose  (cytosol)
   Genes: hit1 [Mfl245]

10. Mannose 1 phosphate uridylyltransferase
   H+ + D-Mannose 1-phosphate + UTP -> Diphosphate + UDPmannose  (cytosol)
   Genes: hit1 [Mfl245]

Subsystem: Cell Enveloppe Biosynthesis